One subsystem of Path2Models BMID000000140407, a genome-scale metabolic model of Streptococcus pyogenes serotype M12 (strain MGAS9429): 1 reaction and 1 gene.
The model assigns no subsystems; reactions are grouped by the KEGG pathway of their KEGG reaction, so a group may be only a fragment of its pathway. Arrows are two-way because the pipeline did not curate directions.

1. (R)-Pantoate:beta-alanine ligase (AMP-forming), EC 6.3.2.1
   H(+) + diphosphate(3-) + AMP + (R)-pantothenate <-> beta-alanine zwitterion + ATP + (R)-pantoate  (intracellular)
   Genes: MetaCyc_GHLY_730_MONOMER
   KEGG R02473

Subsystem: beta-Alanine metabolism